Cardiolipin Biosynthesis CL(a-13:0/i-15:0/i-22:0/i-15:0) (SMP0046518, PW047424)

Organism: Homo sapiens
Category: Disease

Summary:
Cardiolipin (CL) is an important component of the inner mitochondrial membrane where it constitutes about 20% of the total lipid composition. It is essential for the optimal function of numerous enzymes that are involved in mitochondrial energy metabolism. (Wikipedia) Cardiolipin biosynthesis occurs mainly in the mitochondria, but there also exists an alternative synthesis route for CDP-diacylglycerol that takes place in the endoplasmic reticulum. This second route may supplement this pathway. All membrane-localized enzymes are coloured dark green in the image. First, dihydroxyacetone phosphate (or glycerone phosphate) from glycolysis is used by the cytosolic enzyme glycerol-3-phosphate dehydrogenase [NAD(+)] to synthesize sn-glycerol 3-phosphate. Second, the mitochondrial outer membrane enzyme glycerol-3-phosphate acyltransferase esterifies an acyl-group to the sn-1 position of sn-glycerol 3-phosphate to form 1-acyl-sn-glycerol 3-phosphate (lysophosphatidic acid or LPA). Third, the enzyme 1-acyl-sn-glycerol-3-phosphate acyltransferase converts LPA into phosphatidic acid (PA or 1,2-diacyl-sn-glycerol 3-phosphate) by esterifying an acyl-group to the sn-2 position of the glycerol backbone. PA is then transferred to the inner mitochondrial membrane to continue cardiolipin synthesis. Fourth, magnesium-dependent phosphatidate cytidylyltransferase catalyzes the conversion of PA into CDP-diacylglycerol. Fifth, CDP-diacylglycerol--glycerol-3-phosphate 3-phosphatidyltransferase synthesizes phosphatidylglycerophosphate (PGP). Sixth, phosphatidylglycerophosphatase and protein-tyrosine phosphatase dephosphorylates PGP to form phosphatidylglycerol (PG). Last, cardiolipin synthase catalyzes the synthesis of cardiolipin by transferring a phosphatidyl group from a second CDP-diacylglycerol to PG. It requires a divalent metal cation cofactor. Newly synthesized cardiolipins undergo remodeling, a process carried out by the enzyme tafazzin. A mutated tafazzin gene disrupts this post-synthetic remodeling and causes Barth syndrome (BTHS), an X-linked human disease (PMID: 16973164). BTHS patients seem to lack acyl specificity and consequently, many potential cardiolipin species can exist (PMID: 16226238).

Steps:
1. NADH + Dihydroxyacetone phosphate + Hydrogen Ion => NAD + Glycerol 3-phosphate; catalysed by Glycerol-3-phosphate dehydrogenase [NAD(+)], cytoplasmic (GPD1)
2. Anteisotridecanoyl-CoA + Glycerol 3-phosphate => Coenzyme A + LPA(a-13:0/0:0); catalysed by Glycerol-3-phosphate acyltransferase 1, mitochondrial (GPAM)
3. Isopentadecanoyl-CoA + LPA(a-13:0/0:0) => Coenzyme A + PA(a-13:0/i-15:0); catalysed by 1-acyl-sn-glycerol-3-phosphate acyltransferase epsilon (AGPAT5)
4. Cytidine triphosphate + PA(a-13:0/i-15:0) => CDP-DG(a-13:0/i-15:0) + Pyrophosphate; catalysed by Phosphatidate cytidylyltransferase 2 (CDS2); EC 2.7.7.41
5. CDP-DG(a-13:0/i-15:0) + Glycerol 3-phosphate => Cytidine monophosphate + PGP(a-13:0/i-15:0); catalysed by CDP-diacylglycerol--glycerol-3-phosphate 3-phosphatidyltransferase, mitochondrial (PGS1); EC 2.7.8.5
6. Water + PGP(a-13:0/i-15:0) => PG(a-13:0/i-15:0) + Phosphate; catalysed by Phosphatidylglycerophosphatase and protein-tyrosine phosphatase 1 (PTPMT1)
7. CDP-DG(i-22:0/i-15:0) + PG(a-13:0/i-15:0) => Cytidine monophosphate + CL(a-13:0/i-15:0/i-22:0/i-15:0); catalysed by Cardiolipin synthase (CRLS1)

Linked pathways:
Glycolysis via Dihydroxyacetone phosphate

Proteins:
Phosphatidate cytidylyltransferase 2 (CDS2, O95674); Cardiolipin synthase (CRLS1, Q9UJA2); CDP-diacylglycerol--glycerol-3-phosphate 3-phosphatidyltransferase, mitochondrial (PGS1, Q32NB8); Glycerol-3-phosphate acyltransferase 1, mitochondrial (GPAM, Q9HCL2); Glycerol-3-phosphate dehydrogenase [NAD(+)], cytoplasmic (GPD1, P21695); Phosphatidylglycerophosphatase and protein-tyrosine phosphatase 1 (PTPMT1, Q8WUK0); 1-acyl-sn-glycerol-3-phosphate acyltransferase epsilon (AGPAT5, Q9NUQ2)

Metabolites:
Anteisotridecanoyl-CoA; CDP-DG(a-13:0/i-15:0); CDP-DG(i-22:0/i-15:0); CL(a-13:0/i-15:0/i-22:0/i-15:0); Coenzyme A; Cytidine monophosphate; Cytidine triphosphate; Dihydroxyacetone phosphate; Glycerol 3-phosphate; Hydrogen Ion; Isopentadecanoyl-CoA; LPA(a-13:0/0:0); NAD; NADH; PA(a-13:0/i-15:0); PG(a-13:0/i-15:0); PGP(a-13:0/i-15:0); Phosphate; Pyrophosphate; Water

References:
PMID 16678169, PMID 21173190, PMID 22409430, PMID 18238778, PMID 16460752, PMID 24549054, PMID 7772607, PMID 14702039, PMID 17974005